Exchange and demand reactions in Oxalobacter formigenes 1 (metagenomic species pangenome msp_1019)
Subsystem of Gut microbiome atlas model msp_1019, a genome-scale metabolic model of Oxalobacter formigenes 1 (metagenomic species pangenome msp_1019). It holds 127 reactions.

Boundary reactions, boundary, both ways: Cl-; Cu2+; Mg; Ca2+; H2O; Fe2+; fe3; L-Alanine; L-Arginine; L-Asparagine; L-Aspartate; L-Cysteine; L-Glutamate; L-Glutamine; L-Histidine; L-Isoleucine; L-Leucine; L-Lysine; L-Methionine; L-Phenylalanine; L-Threonine; L-Tryptophan; L-Tyrosine; L-Valine; Glycine; L-Proline; Mn2+; Co2+; Folate; H+; Zn2+; L-Serine.
Boundary reactions, boundary, closed by default: Sulfate; NH3; Nitrite; O2; H2S; Amylotriose; BIOT; Cytidine; Cytosine; D-Alanine; Deoxyguanosine; Deoxyinosine; Deoxyuridine; D-Serine; Glycerol; GSH; Guanine; Homocysteine; L-Inositol; Ornithine; PPi; XAN; 5'-Deoxyadenosine; BET; Calomide; Cbl; Citrate; Cys-Gly; Dulcose; Maltohexaose; Methanol; N-Acetyl-D-glucosamine; PM; Putrescine; Sorbitol; Spermidine; Taurine; Thiamin; TRHL; Oxidized glutathione; Adenine; Nicotinamide; 4-Hydroxybenzoate; D-Glutamate; Siroheme; Menaquinone 7; 2-Demethylmenaquinone 8; Menaquinone 8; Ubiquinone-8; Neu5Ac; Nicotinamide ribonucleotide; Oxalate; L-Fucose; Amylose; H2O2; Sulfite.
Boundary reactions, boundary, leaves the system: Biomass; Butyrate; D-Lactate; Ethanol; Formate; L-Lactate; Propionate; CO2; Acetate; Succinate; (S,S)-2,3-Butanediol; BDOH; Acetaldehyde; Acetoacetate; Fumarate; indol; Isovaleric acid.
Boundary reactions, boundary, enters the system: Phosphate; D-Glucose; Adenosine; AMP; Deoxyadenosine; Deoxycytidine; D-Ribose; Heme; HYXN; Inosine; LACT; L-Arabinose; Maltose; Niacin; Pyridoxal; Riboflavin; Uracil; Uridine; PAN; D-Fructose; beta D-Galactose; Starch.